Transport, periplasmatic in Escherichia coli KTE230 (part 3 of 6)
Subsystem of AGORA2 Escherichia coli KTE230, a genome-scale metabolic model of Escherichia coli KTE230, version 2.01. It holds 1140 reactions.

371. Copper export via ATPase, periplasmatic (Cut1pp)
   ATP [cytosol] + Cu2+ [cytosol] + H2O [cytosol] → ADP [cytosol] + Cu2+ [periplasm] + H+ [cytosol] + phosphate [cytosol]

372. cerivastatin-M1-glucuronide diffusion extracellular to periplasm (CVM1GLUCtex)
   cerivastatin-M1-glucuronide [extracellular space] ⇌ cerivastatin-M1-glucuronide [periplasm]

373. Glucuronate transport in via proton symport cerivastatin-M1-glucuronide, periplasmatic (CVM1GLUCt2pp)
   cerivastatin-M1-glucuronide [periplasm] + H+ [periplasm] → cerivastatin-M1-glucuronide [cytosol] + H+ [cytosol]

374. cerivastatin-M23-glucuronide diffusion extracellular to periplasm (CVM23GLUCtex)
   cerivastatin-M23-glucuronide [extracellular space] ⇌ cerivastatin-M23-glucuronide [periplasm]

375. Glucuronate transport in via proton symport cerivastatin-M23-glucuronide, periplasmatic (CVM23GLUCt2pp)
   cerivastatin-M23-glucuronide [periplasm] + H+ [periplasm] → cerivastatin-M23-glucuronide [cytosol] + H+ [cytosol]

376. Cytidine diffusion extracellular to periplasm (CYTDtex)
   Cytidine [extracellular space] ⇌ Cytidine [periplasm]

377. Cytidine Transport in via Proton Symport, Reversible, periplasmatic (CYTDt2rpp)
   Cytidine [periplasm] + H+ [periplasm] ⇌ Cytidine [cytosol] + H+ [cytosol]

378. Deaminated Amiodarone Glucuronide (M14) diffusion extracellular to periplasm (DAA_GLCtex)
   Deaminated Amiodarone Glucuronide (M14) [extracellular space] ⇌ Deaminated Amiodarone Glucuronide (M14) [periplasm]

379. Glucuronate transport in via proton symport Deaminated Amiodarone Glucuronide (M14), periplasmatic (DAA_GLCt2pp)
   Deaminated Amiodarone Glucuronide (M14) [periplasm] + H+ [periplasm] → Deaminated Amiodarone Glucuronide (M14) [cytosol] + H+ [cytosol]

380. beta-glucuronidase reaction product export Deaminated Amiodarone (M5), periplasmatic (DAAtepp)
   Deaminated Amiodarone (M5) [cytosol] → Deaminated Amiodarone (M5) [periplasm]

381. Deaminated Amiodarone (M5) diffusion extracellular to periplasm (DAAtex)
   Deaminated Amiodarone (M5) [extracellular space] ⇌ Deaminated Amiodarone (M5) [periplasm]

382. 2-deoxyadenosine diffusion extracellular to periplasm (DAD_2tex)
   2-deoxyadenosine [extracellular space] ⇌ 2-deoxyadenosine [periplasm]

383. deoxyadenosine transport in via proton symport reversible, periplasmatic (DADNt2rpp)
   2-deoxyadenosine [periplasm] + H+ [periplasm] ⇌ 2-deoxyadenosine [cytosol] + H+ [cytosol]

384. Diclofenac Acyl Glucuronide diffusion extracellular to periplasm (DCF_GLCtex)
   Diclofenac Acyl Glucuronide [extracellular space] ⇌ Diclofenac Acyl Glucuronide [periplasm]

385. Glucuronate transport in via proton symport Diclofenac Acyl Glucuronide, periplasmatic (DCF_GLCt2pp)
   Diclofenac Acyl Glucuronide [periplasm] + H+ [periplasm] → Diclofenac Acyl Glucuronide [cytosol] + H+ [cytosol]

386. beta-glucuronidase reaction product export Diclofenac, periplasmatic (DCFtepp)
   Diclofenac [cytosol] → Diclofenac [periplasm]

387. Diclofenac diffusion extracellular to periplasm (DCFtex)
   Diclofenac [extracellular space] ⇌ Diclofenac [periplasm]

388. deoxycholic acid diffusion extracellular to periplasm (DCHACtex)
   deoxycholic acid [extracellular space] ⇌ deoxycholic acid [periplasm]

389. Deoxycytidine diffusion extracellular to periplasm (DCYTtex)
   Deoxycytidine [extracellular space] ⇌ Deoxycytidine [periplasm]

390. deoxycytidine transport in via proton symport reversible, periplasmatic (DCYTt2rpp)
   Deoxycytidine [periplasm] + H+ [periplasm] ⇌ Deoxycytidine [cytosol] + H+ [cytosol]

391. Di-N-Desethylamiodarone Glucuronide Conjugate (DDEA_Glc)  diffusion extracellular to periplasm (DDEA_GLCtex)
   Di-N-Desethylamiodarone Glucuronide Conjugate (DDEA_Glc) [extracellular space] ⇌ Di-N-Desethylamiodarone Glucuronide Conjugate (DDEA_Glc) [periplasm]

392. Glucuronate transport in via proton symport Di-N-Desethylamiodarone Glucuronide Conjugate (DDEA_Glc), periplasmatic (DDEA_GLCt2pp)
   Di-N-Desethylamiodarone Glucuronide Conjugate (DDEA_Glc) [periplasm] + H+ [periplasm] → Di-N-Desethylamiodarone Glucuronide Conjugate (DDEA_Glc) [cytosol] + H+ [cytosol]

393. beta-glucuronidase reaction product export Di-N-Desethylamiodarone (DDEA), periplasmatic (DDEAtepp)
   Di-N-Desethylamiodarone (DDEA) [cytosol] → Di-N-Desethylamiodarone (DDEA) [periplasm]

394. Di-N-Desethylamiodarone (DDEA)  diffusion extracellular to periplasm (DDEAtex)
   Di-N-Desethylamiodarone (DDEA) [extracellular space] ⇌ Di-N-Desethylamiodarone (DDEA) [periplasm]

395. Desmethylastemozole Glucuronide diffusion extracellular to periplasm (DES_ASTZL_GLCtex)
   Desmethylastemozole Glucuronide [extracellular space] ⇌ Desmethylastemozole Glucuronide [periplasm]

396. Glucuronate transport in via proton symport Desmethylastemozole Glucuronide, periplasmatic (DES_ASTZL_GLCt2pp)
   Desmethylastemozole Glucuronide [periplasm] + H+ [periplasm] → Desmethylastemozole Glucuronide [cytosol] + H+ [cytosol]

397. beta-glucuronidase reaction product export Desmethylastemizole, periplasmatic (DES_ASTZLtepp)
   Desmethylastemizole [cytosol] → Desmethylastemizole [periplasm]

398. Desmethylastemizole diffusion extracellular to periplasm (DES_ASTZLtex)
   Desmethylastemizole [extracellular space] ⇌ Desmethylastemizole [periplasm]

399. Gemcitabine diffusion extracellular to periplasm (DFDCYTDtex)
   Gemcitabine [extracellular space] ⇌ Gemcitabine [periplasm]

400. Cytidine Deaminase (Gemcitabine), periplasmatic (DFDCYTDDepp)
   Gemcitabine + H2O + H+ → 2,2-Difluorodeoxyuridine + Ammonium  (periplasm)

401. 2,2-Difluorodeoxyuridine diffusion extracellular to periplasm (DFDURItex)
   2,2-Difluorodeoxyuridine [extracellular space] ⇌ 2,2-Difluorodeoxyuridine [periplasm]

402. glycochenodeoxycholate diffusion extracellular to periplasm (DGCHOLtex)
   glycochenodeoxycholate [extracellular space] ⇌ glycochenodeoxycholate [periplasm]

403. Deoxyguanosine diffusion extracellular to periplasm (DGSNtex)
   Deoxyguanosine [extracellular space] ⇌ Deoxyguanosine [periplasm]

404. deoxyguanosine transport in via proton symport, periplasmatic (DGSNt2pp)
   Deoxyguanosine [periplasm] + H+ [periplasm] → Deoxyguanosine [cytosol] + H+ [cytosol]

405. 5,6-Dihydro-5-fluorouracil diffusion extracellular to periplasm (DH5FURAtex)
   5,6-Dihydro-5-fluorouracil [extracellular space] ⇌ 5,6-Dihydro-5-fluorouracil [periplasm]

406. 5,6-Dihydro 5-Fluoro Uracil Transport via Faciliated Diffusion, periplasmatic (DH5FURAtpp)
   5,6-Dihydro-5-fluorouracil [periplasm] ⇌ 5,6-Dihydro-5-fluorouracil [cytosol]

407. Digoxin 16-Glucuronide diffusion extracellular to periplasm (DIGOXIN_GLCtex)
   Digoxin 16-Glucuronide [extracellular space] ⇌ Digoxin 16-Glucuronide [periplasm]

408. Glucuronate transport in via proton symport Digoxin 16-Glucuronide, periplasmatic (DIGOXIN_GLCt2pp)
   Digoxin 16-Glucuronide [periplasm] + H+ [periplasm] → Digoxin 16-Glucuronide [cytosol] + H+ [cytosol]

409. beta-glucuronidase reaction product export Digoxin, periplasmatic (DIGOXINtepp)
   Digoxin [cytosol] → Digoxin [periplasm]

410. Digoxin diffusion extracellular to periplasm (DIGOXINtex)
   Digoxin [extracellular space] ⇌ Digoxin [periplasm]

411. Deoxyinosine diffusion extracellular to periplasm (DINtex)
   Deoxyinosine [extracellular space] ⇌ Deoxyinosine [periplasm]

412. deoxyinosine transport in via proton symport, periplasmatic (DINSt2pp)
   Deoxyinosine [periplasm] + H+ [periplasm] → Deoxyinosine [cytosol] + H+ [cytosol]

413. Deleobuvir Glucuronide diffusion extracellular to periplasm (DLB_GLCtex)
   Deleobuvir Glucuronide [extracellular space] ⇌ Deleobuvir Glucuronide [periplasm]

414. Glucuronate transport in via proton symport Deleobuvir Glucuronide, periplasmatic (DLB_GLCt2pp)
   Deleobuvir Glucuronide [periplasm] + H+ [periplasm] → Deleobuvir Glucuronide [cytosol] + H+ [cytosol]

415. beta-glucuronidase reaction product export Deleobuvir, periplasmatic (DLBtepp)
   Deleobuvir [cytosol] → Deleobuvir [periplasm]

416. Deleobuvir diffusion extracellular to periplasm (DLBtex)
   Deleobuvir [extracellular space] ⇌ Deleobuvir [periplasm]

417. Dimethylamine diffusion extracellular to periplasm (DMAtex)
   Dimethylamine [extracellular space] ⇌ Dimethylamine [periplasm]

418. Dimethylamine transport via proton symport, reversible, periplasmatic (DMAt2rpp)
   Dimethylamine [periplasm] + H+ [periplasm] ⇌ Dimethylamine [cytosol] + H+ [cytosol]

419. Dimethyl sulfoxide diffusion extracellular to periplasm (DMSOtex)
   Dimethyl sulfoxide [extracellular space] ⇌ Dimethyl sulfoxide [periplasm]

420. Dimethyl sulfide diffusion extracellular to periplasm (DMStex)
   Dimethyl sulfide [extracellular space] ⇌ Dimethyl sulfide [periplasm]

421. beta-glucuronidase reaction product export 5-O-Desmethyl Donepezil, periplasmatic (DNPZ_5DEStepp)
   5-O-Desmethyl Donepezil [cytosol] → 5-O-Desmethyl Donepezil [periplasm]

422. 5-O-Desmethyl Donepezil diffusion extracellular to periplasm (DNPZ_5DEStex)
   5-O-Desmethyl Donepezil [extracellular space] ⇌ 5-O-Desmethyl Donepezil [periplasm]

423. beta-glucuronidase reaction product export 6-O-Desmethyldonepezil, periplasmatic (DNPZ_6DEStepp)
   6-O-Desmethyldonepezil [cytosol] → 6-O-Desmethyldonepezil [periplasm]

424. 6-O-Desmethyldonepezil diffusion extracellular to periplasm (DNPZ_6DEStex)
   6-O-Desmethyldonepezil [extracellular space] ⇌ 6-O-Desmethyldonepezil [periplasm]

425. Donepezil Metabolite M11 diffusion extracellular to periplasm (DNPZ_M11tex)
   Donepezil Metabolite M11 [extracellular space] ⇌ Donepezil Metabolite M11 [periplasm]

426. Glucuronate transport in via proton symport Donepezil Metabolite M11, periplasmatic (DNPZ_M11t2pp)
   Donepezil Metabolite M11 [periplasm] + H+ [periplasm] → Donepezil Metabolite M11 [cytosol] + H+ [cytosol]

427. Donepezil Metabolite M12 diffusion extracellular to periplasm (DNPZ_M12tex)
   Donepezil Metabolite M12 [extracellular space] ⇌ Donepezil Metabolite M12 [periplasm]

428. Glucuronate transport in via proton symport Donepezil Metabolite M12, periplasmatic (DNPZ_M12t2pp)
   Donepezil Metabolite M12 [periplasm] + H+ [periplasm] → Donepezil Metabolite M12 [cytosol] + H+ [cytosol]

429. Donepezil Metabolite M13 diffusion extracellular to periplasm (DNPZ_M13tex)
   Donepezil Metabolite M13 [extracellular space] ⇌ Donepezil Metabolite M13 [periplasm]

430. Glucuronate transport in via proton symport Donepezil Metabolite M13, periplasmatic (DNPZ_M13t2pp)
   Donepezil Metabolite M13 [periplasm] + H+ [periplasm] → Donepezil Metabolite M13 [cytosol] + H+ [cytosol]

431. Donepezil Metabolite M14 diffusion extracellular to periplasm (DNPZ_M14tex)
   Donepezil Metabolite M14 [extracellular space] ⇌ Donepezil Metabolite M14 [periplasm]

432. Glucuronate transport in via proton symport Donepezil Metabolite M14, periplasmatic (DNPZ_M14t2pp)
   Donepezil Metabolite M14 [periplasm] + H+ [periplasm] → Donepezil Metabolite M14 [cytosol] + H+ [cytosol]

433. beta-glucuronidase reaction product export Donepezil Metabolite M9, periplasmatic (DNPZ_M9tepp)
   Donepezil Metabolite M9 [cytosol] → Donepezil Metabolite M9 [periplasm]

434. Donepezil Metabolite M9 diffusion extracellular to periplasm (DNPZ_M9tex)
   Donepezil Metabolite M9 [extracellular space] ⇌ Donepezil Metabolite M9 [periplasm]

435. Etravarine Dihydroxylated Glucuronide diffusion extracellular to periplasm (DOH_ETR_GLCtex)
   Etravarine Dihydroxylated Glucuronide [extracellular space] ⇌ Etravarine Dihydroxylated Glucuronide [periplasm]

436. Glucuronate transport in via proton symport Etravarine Dihydroxylated Glucuronide, periplasmatic (DOH_ETR_GLCt2pp)
   Etravarine Dihydroxylated Glucuronide [periplasm] + H+ [periplasm] → Etravarine Dihydroxylated Glucuronide [cytosol] + H+ [cytosol]

437. beta-glucuronidase reaction product export Etravarine Dihydroxylated (M4  M5  M6), periplasmatic (DOH_ETRtepp)
   Etravarine Dihydroxylated (M4, M5, M6) [cytosol] → Etravarine Dihydroxylated (M4, M5, M6) [periplasm]

438. Etravarine Dihydroxylated (M4, M5, M6) diffusion extracellular to periplasm (DOH_ETRtex)
   Etravarine Dihydroxylated (M4, M5, M6) [extracellular space] ⇌ Etravarine Dihydroxylated (M4, M5, M6) [periplasm]

439. Dihydroxyvoriconazole Glucuronide diffusion extracellular to periplasm (DOH_VCZ_GLCtex)
   Dihydroxyvoriconazole Glucuronide [extracellular space] ⇌ Dihydroxyvoriconazole Glucuronide [periplasm]

440. Glucuronate transport in via proton symport Dihydroxyvoriconazole Glucuronide, periplasmatic (DOH_VCZ_GLCt2pp)
   Dihydroxyvoriconazole Glucuronide [periplasm] + H+ [periplasm] → Dihydroxyvoriconazole Glucuronide [cytosol] + H+ [cytosol]

441. beta-glucuronidase reaction product export Dihydroxyvoriconazole, periplasmatic (DOH_VCZtepp)
   Dihydroxyvoriconazole [cytosol] → Dihydroxyvoriconazole [periplasm]

442. Dihydroxyvoriconazole diffusion extracellular to periplasm (DOH_VCZtex)
   Dihydroxyvoriconazole [extracellular space] ⇌ Dihydroxyvoriconazole [periplasm]

443. 2-deoxy-D-ribose diffusion extracellular to periplasm (DRIBtex)
   2-deoxy-D-ribose [extracellular space] ⇌ 2-deoxy-D-ribose [periplasm]

444. Deoxyribose transport via ABC system, periplasmatic (DRIBabcpp)
   ATP [cytosol] + 2-deoxy-D-ribose [periplasm] + H2O [cytosol] → ADP [cytosol] + 2-deoxy-D-ribose [cytosol] + H+ [cytosol] + phosphate [cytosol]

445. Deoxyuridine diffusion extracellular to periplasm (DURItex)
   Deoxyuridine [extracellular space] ⇌ Deoxyuridine [periplasm]

446. deoxyuridine transport in via proton symport, periplasmatic (DURIt2pp)
   Deoxyuridine [periplasm] + H+ [periplasm] → Deoxyuridine [cytosol] + H+ [cytosol]

447. Dextrorphan O-Glucuronide diffusion extracellular to periplasm (DXO_GLCtex)
   Dextrorphan O-Glucuronide [extracellular space] ⇌ Dextrorphan O-Glucuronide [periplasm]

448. Glucuronate transport in via proton symport Dextrorphan O-Glucuronide, periplasmatic (DXO_GLCt2pp)
   Dextrorphan O-Glucuronide [periplasm] + H+ [periplasm] → Dextrorphan O-Glucuronide [cytosol] + H+ [cytosol]

449. beta-glucuronidase reaction product export Dextrorphan, periplasmatic (DXOtepp)
   Dextrorphan [cytosol] → Dextrorphan [periplasm]

450. Dextrorphan diffusion extracellular to periplasm (DXOtex)
   Dextrorphan [extracellular space] ⇌ Dextrorphan [periplasm]

451. Efavirenz Glucuronide diffusion extracellular to periplasm (EFV_GLCtex)
   Efavirenz Glucuronide [extracellular space] ⇌ Efavirenz Glucuronide [periplasm]

452. Glucuronate transport in via proton symport Efavirenz Glucuronide, periplasmatic (EFV_GLCt2pp)
   Efavirenz Glucuronide [periplasm] + H+ [periplasm] → Efavirenz Glucuronide [cytosol] + H+ [cytosol]

453. beta-glucuronidase reaction product export Efavirenz, periplasmatic (EFVtepp)
   Efavirenz [cytosol] → Efavirenz [periplasm]

454. Efavirenz diffusion extracellular to periplasm (EFVtex)
   Efavirenz [extracellular space] ⇌ Efavirenz [periplasm]

455. Eltrombopag Glucuronide (M2) diffusion extracellular to periplasm (ELTR_GLCtex)
   Eltrombopag Glucuronide (M2) [extracellular space] ⇌ Eltrombopag Glucuronide (M2) [periplasm]

456. Glucuronate transport in via proton symport Eltrombopag Glucuronide (M2), periplasmatic (ELTR_GLCt2pp)
   Eltrombopag Glucuronide (M2) [periplasm] + H+ [periplasm] → Eltrombopag Glucuronide (M2) [cytosol] + H+ [cytosol]

457. Eltrombopag M3 (Glucuronide Conjugate) diffusion extracellular to periplasm (ELTR_M3tex)
   Eltrombopag M3 (Glucuronide Conjugate) [extracellular space] ⇌ Eltrombopag M3 (Glucuronide Conjugate) [periplasm]

458. Glucuronate transport in via proton symport Eltrombopag M3 (Glucuronide Conjugate), periplasmatic (ELTR_M3t2pp)
   Eltrombopag M3 (Glucuronide Conjugate) [periplasm] + H+ [periplasm] → Eltrombopag M3 (Glucuronide Conjugate) [cytosol] + H+ [cytosol]

459. Eltrombopag M4 (Glucuronide Conjugate) diffusion extracellular to periplasm (ELTR_M4tex)
   Eltrombopag M4 (Glucuronide Conjugate) [extracellular space] ⇌ Eltrombopag M4 (Glucuronide Conjugate) [periplasm]

460. Glucuronate transport in via proton symport Eltrombopag M4 (Glucuronide Conjugate), periplasmatic (ELTR_M4t2pp)
   Eltrombopag M4 (Glucuronide Conjugate) [periplasm] + H+ [periplasm] → Eltrombopag M4 (Glucuronide Conjugate) [cytosol] + H+ [cytosol]

461. beta-glucuronidase reaction product export Eltrombopag, periplasmatic (ELTRtepp)
   Eltrombopag [cytosol] → Eltrombopag [periplasm]

462. Eltrombopag diffusion extracellular to periplasm (ELTRtex)
   Eltrombopag [extracellular space] ⇌ Eltrombopag [periplasm]

463. 17beta-estradiol 3-glucosiduronic acid diffusion extracellular to periplasm (ESTRADIOLGLCtex)
   17beta-estradiol 3-glucosiduronic acid [extracellular space] ⇌ 17beta-estradiol 3-glucosiduronic acid [periplasm]

464. Glucuronate transport in via proton symport estradiol-17-glucuronide, periplasmatic (ESTRADIOLGLCt2ipp)
   17beta-estradiol 3-glucosiduronic acid [periplasm] + H+ [periplasm] → 17beta-estradiol 3-glucosiduronic acid [cytosol] + H+ [cytosol]

465. beta-glucuronidase reaction product export estradiol, periplasmatic (ESTRADIOLtepp)
   Estradiol c [cytosol] → Estradiol c [periplasm]

466. estradiol diffusion extracellular to periplasm (ESTRADIOLtex)
   Estradiol c [extracellular space] ⇌ Estradiol c [periplasm]

467. 16-Glucuronide-estriol diffusion extracellular to periplasm (ESTRIOLGLCtex)
   16-Glucuronide-estriol [extracellular space] ⇌ 16-Glucuronide-estriol [periplasm]

468. Glucuronate transport in via proton symport estriol-16-glucuronide, periplasmatic (ESTRIOLGLCt2pp)
   16-Glucuronide-estriol [periplasm] + H+ [periplasm] → 16-Glucuronide-estriol [cytosol] + H+ [cytosol]

469. beta-glucuronidase reaction product export estriol, periplasmatic (ESTRIOLtepp)
   Estriol c [cytosol] → Estriol c [periplasm]

470. estriol diffusion extracellular to periplasm (ESTRIOLtex)
   Estriol c [extracellular space] ⇌ Estriol c [periplasm]

471. estrone 3-glucosiduronic acid diffusion extracellular to periplasm (ESTRONEGLCtex)
   estrone 3-glucosiduronic acid [extracellular space] ⇌ estrone 3-glucosiduronic acid [periplasm]

472. Glucuronate transport in via proton symport Estrone-3-glucuronide, periplasmatic (ESTRONEGLCt2pp)
   estrone 3-glucosiduronic acid [periplasm] + H+ [periplasm] → estrone 3-glucosiduronic acid [cytosol] + H+ [cytosol]

473. estrone diffusion extracellular to periplasm (ESTRONEtex)
   Estrone cytosol [extracellular space] ⇌ Estrone cytosol [periplasm]

474. beta-glucuronidase reaction product export estrone, periplasmatic (ESTRONEtpp)
   Estrone cytosol [cytosol] → Estrone cytosol [periplasm]

475. etha[c] diffusion extracellular to periplasm (ETHAtex)
   Ethanolamine [extracellular space] ⇌ Ethanolamine [periplasm]

476. Ethanolamine transport in via proton symport, periplasmatic (ETHAt2pp)
   Ethanolamine [periplasm] + H+ [periplasm] → Ethanolamine [cytosol] + H+ [cytosol]

477. ethanesulfonate diffusion extracellular to periplasm (ETHSO3tex)
   ethanesulfonate [extracellular space] ⇌ ethanesulfonate [periplasm]

478. ethanesulfonate transport via ABC system, periplasmatic (ETHSO3abcpp)
   ATP [cytosol] + ethanesulfonate [periplasm] + H2O [cytosol] → ADP [cytosol] + ethanesulfonate [cytosol] + H+ [cytosol] + phosphate [cytosol]

479. ethanol diffusion extracellular to periplasm (ETOHtex)
   Ethanol [extracellular space] ⇌ Ethanol [periplasm]

480. ethanol reversible transport via proton symport, periplasmatic (ETOHt2rpp)
   Ethanol [periplasm] + H+ [periplasm] ⇌ Ethanol [cytosol] + H+ [cytosol]

481. Ezetimibe Glucuronide diffusion extracellular to periplasm (EZTMB_GLCtex)
   Ezetimibe Glucuronide [extracellular space] ⇌ Ezetimibe Glucuronide [periplasm]

482. Glucuronate transport in via proton symport Ezetimibe Glucuronide, periplasmatic (EZTMB_GLCt2pp)
   Ezetimibe Glucuronide [periplasm] + H+ [periplasm] → Ezetimibe Glucuronide [cytosol] + H+ [cytosol]

483. beta-glucuronidase reaction product export Ezetimibe, periplasmatic (EZTMBtepp)
   Ezetimibe [cytosol] → Ezetimibe [periplasm]

484. Ezetimibe diffusion extracellular to periplasm (EZTMBtex)
   Ezetimibe [extracellular space] ⇌ Ezetimibe [periplasm]

485. formaldehyde diffusion extracellular to periplasm (FALDtex)
   formaldehyde [extracellular space] ⇌ formaldehyde [periplasm]

486. Free Diffusion, periplasmatic (r1421pp)
   formaldehyde [periplasm] ⇌ formaldehyde [cytosol]

487. 5-Fluorocytosine diffusion extracellular to periplasm (FCSNtex)
   5-Fluorocytosine [extracellular space] ⇌ 5-Fluorocytosine [periplasm]

488. 5-fluorocytosine transport via Faciliated Diffusion, periplasmatic (FCSNtpp)
   5-Fluorocytosine [periplasm] ⇌ 5-Fluorocytosine [cytosol]

489. Fe2+ diffusion extracellular to periplasm (FE2tex)
   Fe2+ [extracellular space] ⇌ Fe2+ [periplasm]

490. iron (II) transport via ABC system, periplasmatic (FE2abcpp)
   ATP [cytosol] + Fe2+ [periplasm] + H2O [cytosol] → ADP [cytosol] + Fe2+ [cytosol] + H+ [cytosol] + phosphate [cytosol]

491. Fe3+ diffusion extracellular to periplasm (FE3tex)
   Fe3+ [extracellular space] ⇌ Fe3+ [periplasm]

492. iron (III) transport via ABC system, periplasmatic (FE3abcpp), EC 3.6.3.30
   ATP [cytosol] + Fe3+ [periplasm] + H2O [cytosol] → ADP [cytosol] + Fe3+ [cytosol] + H+ [cytosol] + phosphate [cytosol]

493. iron III transport, periplasmatic (FE3t4pp)
   Fe3+ [periplasm] → Fe3+ [cytosol]

494. Ferrichrome diffusion extracellular to periplasm (FECRMtex)
   Ferrichrome [extracellular space] ⇌ Ferrichrome [periplasm]

495. Ferrichrome transport via ABC module, periplasmatic (FECRMabcpp), EC 3.6.3.34
   ATP [cytosol] + Ferrichrome [periplasm] + H2O [cytosol] → ADP [cytosol] + Ferrichrome [cytosol] + H+ [cytosol] + phosphate [cytosol]

496. Folate secretion, periplasmatic (FOLtepp)
   Folate [cytosol] → Folate [periplasm]

497. Folate diffusion extracellular to periplasm (FOLtex)
   Folate [extracellular space] ⇌ Folate [periplasm]

498. Formate diffusion extracellular to periplasm (FORtex)
   Formate [extracellular space] ⇌ Formate [periplasm]

499. formate transport via diffusion, periplasmatic (FORtpp)
   Formate [periplasm] ⇌ Formate [cytosol]

500. D-Fructuronate diffusion extracellular to periplasm (FRUURtex)
   D-Fructuronate [extracellular space] ⇌ D-Fructuronate [periplasm]

501. D-fructuronate transport via proton symport, reversible, periplasmatic (FRUURt2rpp)
   D-Fructuronate [periplasm] + H+ [periplasm] ⇌ D-Fructuronate [cytosol] + H+ [cytosol]

502. D-Fructose diffusion extracellular to periplasm (FRUtex)
   D-Fructose [extracellular space] ⇌ D-Fructose [periplasm]

503. D-fructose transport via PEP:Pyr PTS, periplasmatic (FRUptspp)
   D-Fructose [periplasm] + Phosphoenolpyruvate [cytosol] → D-Fructose 1-phosphate [cytosol] + Pyruvate [cytosol]

504. L-Fucose 1-phosphate diffusion extracellular to periplasm (FUC1P_Ltex)
   L-Fucose 1-phosphate [extracellular space] ⇌ L-Fucose 1-phosphate [periplasm]

505. Fucose 1-phosphate transport via phosphate antiport, periplasmatic (F1PPtpp)
   L-Fucose 1-phosphate [periplasm] + 2 phosphate [cytosol] ⇌ L-Fucose 1-phosphate [cytosol] + 2 phosphate [periplasm]

506. Fumarate diffusion extracellular to periplasm (FUMtex)
   Fumarate [extracellular space] ⇌ Fumarate [periplasm]

507. Fumarate transport via proton symport (2 H), periplasmatic (FUMt2_2pp)
   Fumarate [periplasm] + 2 H+ [periplasm] → Fumarate [cytosol] + 2 H+ [cytosol]

508. Fumarate transport via diffusion, periplasmatic (FUMtpp)
   Fumarate [cytosol] ⇌ Fumarate [periplasm]

509. fumarate irreversible transport via symport, periplasmatic (FUMt2pp)
   Fumarate [periplasm] + H+ [periplasm] → Fumarate [cytosol] + H+ [cytosol]

510. fluvstatin-glucuronide diffusion extracellular to periplasm (FVSGLUCtex)
   fluvstatin-glucuronide [extracellular space] ⇌ fluvstatin-glucuronide [periplasm]

511. Glucuronate transport in via proton symport fluvstatin-glucuronide, periplasmatic (FVSGLUCt2pp)
   fluvstatin-glucuronide [periplasm] + H+ [periplasm] → fluvstatin-glucuronide [cytosol] + H+ [cytosol]

512. des-isopropyl-dihydro-fluvastatin-tetranor-glucuronide diffusion extracellular to periplasm (FVSTETGLUtex)
   des-isopropyl-dihydro-fluvastatin-tetranor-glucuronide [extracellular space] ⇌ des-isopropyl-dihydro-fluvastatin-tetranor-glucuronide [periplasm]

513. Glucuronate transport in via proton symport des-isopropyl-dihydro-fluvastatin-tetranor-glucuronide, periplasmatic (FVSTETGLUt2pp)
   des-isopropyl-dihydro-fluvastatin-tetranor-glucuronide [periplasm] + H+ [periplasm] → des-isopropyl-dihydro-fluvastatin-tetranor-glucuronide [cytosol] + H+ [cytosol]

514. beta-glucuronidase reaction product export des-isopropyl-dihydro-fluvastatin-tetranor, periplasmatic (FVSTETtepp)
   des-isopropyl-dihydro-fluvastatin-tetranor [cytosol] → des-isopropyl-dihydro-fluvastatin-tetranor [periplasm]

515. des-isopropyl-dihydro-fluvastatin-tetranor diffusion extracellular to periplasm (FVSTETtex)
   des-isopropyl-dihydro-fluvastatin-tetranor [extracellular space] ⇌ des-isopropyl-dihydro-fluvastatin-tetranor [periplasm]

516. beta-glucuronidase reaction product export fluvastatin, periplasmatic (FVStepp)
   fluvastatin [cytosol] → fluvastatin [periplasm]

517. fluvastatin diffusion extracellular to periplasm (FVStex)
   fluvastatin [extracellular space] ⇌ fluvastatin [periplasm]

518. D-Glucose 6-phosphate diffusion extracellular to periplasm (G6Ptex)
   D-Glucose 6-phosphate [extracellular space] ⇌ D-Glucose 6-phosphate [periplasm]

519. Glucose-6-phosphate transport via phosphate antiport, periplasmatic (G6Pt6_2pp)
   D-Glucose 6-phosphate [periplasm] + 2 phosphate [cytosol] → D-Glucose 6-phosphate [cytosol] + 2 phosphate [periplasm]

520. D-Galactonate diffusion extracellular to periplasm (GALCTN_Dtex)
   D-Galactonate [extracellular space] ⇌ D-Galactonate [periplasm]

521. D-galactonate transport via proton symport, reversible, periplasmatic (GALCTNt2rpp)
   D-Galactonate [periplasm] + H+ [periplasm] ⇌ D-Galactonate [cytosol] + H+ [cytosol]

522. D-Galactarate diffusion extracellular to periplasm (GALCT_Dtex)
   D-Galactarate [extracellular space] ⇌ D-Galactarate [periplasm]

523. galactarate transport in via proton symport, periplasmatic (GALACtpp)
   D-Galactarate [periplasm] + H+ [periplasm] ⇌ D-Galactarate [cytosol] + H+ [cytosol]

524. galactitol diffusion extracellular to periplasm (GALTtex)
   galactitol [extracellular space] ⇌ galactitol [periplasm]

525. Galactitol transport via PEP:Pyr PTS, periplasmatic (GALTptspp)
   galactitol [periplasm] + Phosphoenolpyruvate [cytosol] → Galactitol 1-phosphate [cytosol] + Pyruvate [cytosol]

526. galacturonate transport in via proton symport, periplasmatic (GALURt2rpp)
   D-Galacturonate [cytosol] + H+ [cytosol] ⇌ D-Galacturonate [periplasm] + H+ [periplasm]

527. D-Galacturonate diffusion extracellular to periplasm (GALURtex)
   D-Galacturonate [extracellular space] ⇌ D-Galacturonate [periplasm]

528. D-Galactose diffusion extracellular to periplasm (GALtex)
   D-Galactose [extracellular space] ⇌ D-Galactose [periplasm]

529. D-galactose transport via ABC system, periplasmatic (GALabcpp), EC 3.6.3.17
   ATP [cytosol] + D-Galactose [periplasm] + H2O [cytosol] → ADP [cytosol] + D-Galactose [cytosol] + H+ [cytosol] + phosphate [cytosol]

530. Galactose Transport (Uniport), periplasmatic (GALt1rpp)
   D-Galactose [periplasm] ⇌ D-Galactose [cytosol]

531. D-Galactose Transport via Proton Symport, periplasmatic (GALt2_2ipp)
   D-Galactose [periplasm] + 2 H+ [periplasm] → D-Galactose [cytosol] + 2 H+ [cytosol]

532. D-Glucosamine diffusion extracellular to periplasm (GAMtex)
   D-Glucosamine [extracellular space] ⇌ D-Glucosamine [periplasm]

533. D-glucosamine transport via PEP:Pyr PTS, periplasmatic (GAMptspp)
   D-Glucosamine [periplasm] + Phosphoenolpyruvate [cytosol] → D-Glucosamine 6-phosphate [cytosol] + Pyruvate [cytosol]

534. gamma-butyrobetaine transport, periplasmatic (GBBTNtpp)
   gamma-butyrobetaine [cytosol] → gamma-butyrobetaine [periplasm]

535. Glycocholate diffusion extracellular to periplasm (GCHOLAtex)
   glycocholate [extracellular space] ⇌ glycocholate [periplasm]

536. glucuronide-conjugate of 3-methoxy-acetaminophen diffusion extracellular to periplasm (GLC3MEACPtex)
   glucuronide-conjugate of 3-methoxy-acetaminophen [extracellular space] ⇌ glucuronide-conjugate of 3-methoxy-acetaminophen [periplasm]

537. Glucuronate transport in via proton symport glucuronide-conjugate of 3-methoxy-acetaminophen, periplasmatic (GLC3MEACPt2pp)
   glucuronide-conjugate of 3-methoxy-acetaminophen [periplasm] + H+ [periplasm] → glucuronide-conjugate of 3-methoxy-acetaminophen [cytosol] + H+ [cytosol]

538. D-gluconate diffusion extracellular to periplasm (GLCNtex)
   D-gluconate [extracellular space] ⇌ D-gluconate [periplasm]

539. D-gluconate transport via proton symport, reversible, periplasmatic (GLCNt2rpp)
   D-gluconate [periplasm] + H+ [periplasm] ⇌ D-gluconate [cytosol] + H+ [cytosol]

540. D-glucarate(2-) diffusion extracellular to periplasm (GLCRtex)
   D-glucarate(2-) [extracellular space] ⇌ D-glucarate(2-) [periplasm]

541. glucarate transport in via proton symport, periplasmatic (GLCRt2pp)
   D-glucarate(2-) [periplasm] + H+ [periplasm] ⇌ D-glucarate(2-) [cytosol] + H+ [cytosol]

542. D-glucuronate diffusion extracellular to periplasm (GLCURtex)
   D-glucuronate [extracellular space] ⇌ D-glucuronate [periplasm]

543. glucuronate transport in via proton symport, periplasmatic (GLCURt2rpp)
   D-glucuronate [periplasm] + H+ [periplasm] ⇌ D-glucuronate [cytosol] + H+ [cytosol]

544. D-glucose diffusion extracellular to periplasm (GLC_Dtex)
   D-glucose [extracellular space] ⇌ D-glucose [periplasm]

545. D-glucose transport via ABC system, periplasmatic (GLCabcpp), EC 3.6.3.17
   ATP [cytosol] + D-glucose [periplasm] + H2O [cytosol] → ADP [cytosol] + D-glucose [cytosol] + H+ [cytosol] + phosphate [cytosol]

546. D-glucose transport via PEP:Pyr PTS, periplasmatic (GLCptspp)
   D-glucose [periplasm] + Phosphoenolpyruvate [cytosol] → D-Glucose 6-phosphate [cytosol] + Pyruvate [cytosol]

547. D-glucose transport in via proton symport, periplasmatic (GLCt2pp)
   D-glucose [periplasm] + H+ [periplasm] → D-glucose [cytosol] + H+ [cytosol]

548. L-glutamine diffusion extracellular to periplasm (GLN_Ltex)
   L-glutamine [extracellular space] ⇌ L-glutamine [periplasm]

549. L-glutamine transport via ABC system, periplasmatic (GLNabcpp), EC 3.6.3.21
   ATP [cytosol] + L-glutamine [periplasm] + H2O [cytosol] → ADP [cytosol] + L-glutamine [cytosol] + H+ [cytosol] + phosphate [cytosol]

550. L-glutamine reversible transport via proton symport, periplasmatic (GLNt2rpp)
   L-glutamine [periplasm] + H+ [periplasm] ⇌ L-glutamine [cytosol] + H+ [cytosol]

551. Galantamine Glucuronide diffusion extracellular to periplasm (GLTMN_GLCtex)
   Galantamine Glucuronide [extracellular space] ⇌ Galantamine Glucuronide [periplasm]

552. Glucuronate transport in via proton symport Galantamine Glucuronide, periplasmatic (GLTMN_GLCt2pp)
   Galantamine Glucuronide [periplasm] + H+ [periplasm] → Galantamine Glucuronide [cytosol] + H+ [cytosol]

553. beta-glucuronidase reaction product export Galantamine, periplasmatic (GLTMNtepp)
   Galantamine [cytosol] → Galantamine [periplasm]

554. Galantamine diffusion extracellular to periplasm (GLTMNtex)
   Galantamine [extracellular space] ⇌ Galantamine [periplasm]

555. L-glutamate diffusion extracellular to periplasm (GLU_Ltex)
   L-glutamate [extracellular space] ⇌ L-glutamate [periplasm]

556. L-glutamate transport via ABC system, periplasmatic (GLUabcpp), EC 3.6.3.21
   ATP [cytosol] + L-glutamate [periplasm] + H2O [cytosol] → ADP [cytosol] + L-glutamate [cytosol] + H+ [cytosol] + phosphate [cytosol]

557. L-glutamate transport in via proton symport, periplasmatic (GLUt2pp)
   L-glutamate [periplasm] + H+ [periplasm] → L-glutamate [cytosol] + H+ [cytosol]

558. Major Facilitator (Mfs) Tcdb:2.A.18.6.3, periplasmatic (r1144pp)
   L-glutamate [periplasm] + Sodium [periplasm] → L-glutamate [cytosol] + Sodium [cytosol]

559. Glycyl-L-asparagine diffusion extracellular to periplasm (GLYASNtex)
   Glycyl-L-asparagine [extracellular space] ⇌ Glycyl-L-asparagine [periplasm]

560. Glycyl-L-asparagine transport via ABC system, periplasmatic (GLYASNabcpp)
   ATP [cytosol] + Glycyl-L-asparagine [periplasm] + H2O [cytosol] → ADP [cytosol] + Glycyl-L-asparagine [cytosol] + H+ [cytosol] + phosphate [cytosol]

561. Glycyl-L-aspartate diffusion extracellular to periplasm (GLYASPtex)
   Glycyl-L-aspartate [extracellular space] ⇌ Glycyl-L-aspartate [periplasm]

562. Glycyl-L-aspartate transport via ABC system, periplasmatic (GLYASPabcpp)
   ATP [cytosol] + Glycyl-L-aspartate [periplasm] + H2O [cytosol] → ADP [cytosol] + Glycyl-L-aspartate [cytosol] + H+ [cytosol] + phosphate [cytosol]

563. glycine betaine diffusion extracellular to periplasm (GLYBtex)
   glycine betaine [extracellular space] ⇌ glycine betaine [periplasm]

564. Glycine betaine transport via ABC system, periplasmatic (GLYBabcpp)
   ATP [cytosol] + glycine betaine [periplasm] + H2O [cytosol] → ADP [cytosol] + glycine betaine [cytosol] + H+ [cytosol] + phosphate [cytosol]

565. Glycine betaine transport via proton symport, reversible, periplasmatic (GLYBt2rpp)
   glycine betaine [periplasm] + H+ [periplasm] ⇌ glycine betaine [cytosol] + H+ [cytosol]

566. Glycerol 3-phosphate diffusion extracellular to periplasm (GLYC3Ptex)
   Glycerol 3-phosphate [extracellular space] ⇌ Glycerol 3-phosphate [periplasm]